One subsystem of ArabidopsisJuvenileLeafModel (emilpaulitz/PCM), a genome-scale metabolic model of Arabidopsis thaliana: 6 reactions and 2 genes.

- H2O + pyridoxamine 5'-phosphate + O2 <=> pyridoxal 5'-phosphate + ammonia + H2O2 in the plastid. Pyridoxamine-phosphate oxidase (EC 1.4.3.5), encoded by PPOX.
- pyridoxamine 5'-phosphate + pyruvate <=> D-alanine + pyridoxal 5'-phosphate in the plastid. RXN0-5240, no gene assigned.
- pyridoxamine 5'-phosphate + pyruvate <=> D-alanine + pyridoxal 5'-phosphate in the cytoplasm. RXN0-5240, no gene assigned.
- H2O + pyridoxine-5'-phosphate <=> pyridoxine + phosphate + 3 H+ in the plastid. pyridoxine-5'-phosphate phosphohydrolase (EC 3.1.3.74), no gene assigned.
- H2O + pyridoxine-5'-phosphate <=> phosphate + 3 H+ + pyridoxine in the cytoplasm. pyridoxine-5'-phosphate phosphohydrolase (EC 3.1.3.74), no gene assigned.
- pyridoxine + ATP => pyridoxine-5'-phosphate + ADP in the cytoplasm. pyridoxine 5'-phosphotransferase (EC 2.7.1.35), encoded by SOS4.

Genes: PPOX, SOS4

Subsystem: Vitamin B6 metabolism